One subsystem of GCA_006742065.1 (dienerlab/2026_strain_course), a genome-scale metabolic model of an organism or community that the file does not name: 3 reactions and 1 gene.

reaction | equation | compartment | EC | gene rule | PMID
3-oxoadipate:NAD+ oxidoreductase | H+ + NADH + Maleylacetate => NAD + 3-Oxoadipate | cytosol | 1.3.1.32 | AP019716_1_2358 | -
3-oxoadipate:NADP+ oxidoreductase | H+ + NADPH + Maleylacetate => NADP + 3-Oxoadipate | cytosol | 1.3.1.32 | AP019716_1_2358 | -
maleylacetate reductase | H+ + NADH + 5-Methylmaleylacetate => NAD + 2-Methyl-3-oxoadipate | cytosol | 1.3.1.32 | AP019716_1_2358 | -

Subsystem: 1,4-dichlorobenzene degradation